SRR9206339.asm1 (Gibbons-Lab/2021_microbiome_course_data): Galactose metabolism
Organism: an organism or community that the file does not name
4 reactions and 3 genes.
The model file names no subsystems; reactions are grouped by the subsystem or pathway that their identifiers have in BiGG, VMH, KEGG or MetaCyc, so a group may be only a fragment of its pathway.

1. CT6PT
   CTP + D-Tagatose 6-phosphate → CDP + H+ + D-Tagatose 1,6-biphosphate  (cytosol)
   Genes: k141_2_85

2. Aldose 1-epimerase (galactose), EC 5.1.3.3
   Beta D-Galactose → D-Galactose  (cytosol)
   Genes: k141_48_22

3. Raffinose galactohydrolase, EC 3.2.1.22
   H2O + Raffinose → D-Galactose + Sucrose  (cytosol)
   Genes: k141_43_6

4. UT6PT
   D-Tagatose 6-phosphate + UTP → H+ + D-Tagatose 1,6-biphosphate + UDP  (cytosol)
   Genes: k141_2_85

Genes: k141_2_85, k141_48_22, k141_43_6